Cardiolipin Biosynthesis CL(i-12:0/i-12:0/13:0/19:0) (SMP0375812)

Organism: Homo sapiens
Category: Metabolite Pathway / Metabolic

Reactions among these elements
1. Dihydroxyacetone phosphate + NADH => Glycerol 3-phosphate + NAD; enzyme: Glycerol-3-phosphate dehydrogenase [NAD(+)], cytoplasmic (GPD1)
2. Isododecanoyl-CoA + Glycerol 3-phosphate => Coenzyme A + LysoPA(i-12:0/0:0); enzyme: Glycerol-3-phosphate acyltransferase (GPAM)
3. LysoPA(i-12:0/0:0) + Isododecanoyl-CoA => PA(i-12:0/i-12:0) + Coenzyme A; enzyme: 1-Acyl-sn-glycerol-3-phosphate acyltransferase epsilon (AGPAT5)
4. Cytidine triphosphate + PA(i-12:0/i-12:0) => Pyrophosphate + CDP-DG(i-12:0/i-12:0); enzyme: Phosphatidate cytidylyltransferase 2 (CDS2)
5. CDP-DG(i-12:0/i-12:0) + Glycerol 3-phosphate => PGP(i-12:0/i-12:0) + Cytidine monophosphate; enzyme: CDP-diacylglycerol--glycerol-3-phosphate 3-phosphatidyltransferase, mitochondrial (PGS1)

Proteins
Glycerol-3-phosphate dehydrogenase [NAD(+)], cytoplasmic (GPD1, P21695); 1-Acyl-sn-glycerol-3-phosphate acyltransferase epsilon (AGPAT5, Q9NUQ2); Phosphatidate cytidylyltransferase 2 (CDS2, O95674); CDP-diacylglycerol--glycerol-3-phosphate 3-phosphatidyltransferase, mitochondrial (PGS1, Q32NB8); Phosphatidylglycerophosphatase and protein-tyrosine phosphatase 1 (PTPMT1, Q8WUK0); Cardiolipin synthase (CRLS1, Q9UJA2); Glycerol-3-phosphate acyltransferase

Genes in the diagram
GPAM

Metabolites
CDP-DG(i-12:0/i-12:0); Coenzyme A; Cytidine monophosphate; Cytidine triphosphate; Dihydroxyacetone phosphate; Glycerol 3-phosphate; Hydrogen Ion; Isododecanoyl-CoA; LysoPA(i-12:0/0:0); NAD; NADH; PA(i-12:0/i-12:0); PG(16:0/16:0); PGP(i-12:0/i-12:0); Phosphate; Pyrophosphate; Water

Summary
Cardiolipin (CL) is an important component of the inner mitochondrial membrane where it constitutes about 20% of the total lipid composition. It is essential for the optimal function of numerous enzymes that are involved in mitochondrial energy metabolism (Wikipedia). Cardiolipin biosynthesis occurs mainly in the mitochondria, but there also exists an alternative synthesis route for CDP-diacylglycerol that takes place in the endoplasmic reticulum. This second route may supplement this pathway. All membrane-localized enzymes are coloured dark green in the image. First, dihydroxyacetone phosphate (or glycerone phosphate) from glycolysis is used by the cytosolic enzyme glycerol-3-phosphate dehydrogenase [NAD(+)] to synthesize sn-glycerol 3-phosphate. Second, the mitochondrial outer membrane enzyme glycerol-3-phosphate acyltransferase esterifies an acyl-group to the sn-1 position of sn-glycerol 3-phosphate to form 1-acyl-sn-glycerol 3-phosphate (lysophosphatidic acid or LPA). Third, the enzyme 1-acyl-sn-glycerol-3-phosphate acyltransferase converts LPA into phosphatidic acid (PA or 1,2-diacyl-sn-glycerol 3-phosphate) by esterifying an acyl-group to the sn-2 position of the glycerol backbone. PA is then transferred to the inner mitochondrial membrane to continue cardiolipin synthesis. Fourth, magnesium-dependent phosphatidate cytidylyltransferase catalyzes the conversion of PA into CDP-diacylglycerol. Fifth, CDP-diacylglycerol--glycerol-3-phosphate 3-phosphatidyltransferase synthesizes phosphatidylglycerophosphate (PGP). Sixth, phosphatidylglycerophosphatase and protein-tyrosine phosphatase dephosphorylates PGP to form phosphatidylglycerol (PG). Last, cardiolipin synthase catalyzes the synthesis of cardiolipin by transferring a phosphatidyl group from a second CDP-diacylglycerol to PG. It requires a divalent metal cation cofactor.

References
PMID 16678169, PMID 21173190, PMID 22409430, PMID 16460752, PMID 24549054, PMID 7772607, PMID 14702039, PMID 17974005